Fatty acid synthesis in an organism or community that the file does not name
Subsystem of SRR9206217.asm1 (Gibbons-Lab/2021_microbiome_course_data), a genome-scale metabolic model of an organism or community that the file does not name. It holds 4 reactions and 6 genes.
The model file names no subsystems; reactions are grouped by the subsystem or pathway that their identifiers have in BiGG, VMH, KEGG or MetaCyc, so a group may be only a fragment of its pathway.

1. Fatty acid biosynthesis (n-C14:1) (FASC141ACP)
   Dodecanoyl-ACP (n-C12:0ACP) + 2 H+ + Malonyl-[acyl-carrier protein] + Nicotinamide adenine dinucleotide phosphate - reduced -> Acyl carrier protein + CO2 + H2O + Nicotinamide adenine dinucleotide phosphate + Cis-tetradec-7-enoyl-[acyl-carrier protein] (n-C14:1)  (cytosol)
   Genes: (k141_126_16 and k141_126_53 and k141_40_11) or (k141_104_97 and k141_126_16 and k141_126_53 and k141_40_11)

2. B-ketoacyl synthetase (octadecanoate) (KAS13), EC 2.3.1.41
   Acetyl-CoA + 23 H+ + 8 Malonyl CoA + 16 Nicotinamide adenine dinucleotide phosphate - reduced -> 8 CO2 + 9 Coenzyme A + 7 H2O + 16 Nicotinamide adenine dinucleotide phosphate + Octadecanoate (n-C18:0)  (cytosol)
   Genes: (k141_104_97 and k141_126_16 and k141_40_11 and k141_94_10) or (k141_104_97 and k141_126_16 and k141_40_11 and k141_89_154 and k141_94_10)

3. B-ketoacyl synthetase (n-C18:1) (KAS17)
   Acetyl-CoA + 22 H+ + 8 Malonyl CoA + 15 Nicotinamide adenine dinucleotide phosphate - reduced -> 8 CO2 + 9 Coenzyme A + 7 H2O + 15 Nicotinamide adenine dinucleotide phosphate + Octadecenoate (n-C18:1)  (cytosol)
   Genes: (k141_104_97 and k141_126_16 and k141_40_11 and k141_94_10) or (k141_104_97 and k141_126_16 and k141_40_11 and k141_89_154 and k141_94_10)

4. B-ketoacyl synthetase (n-C16:1) (KAS7)
   Acetyl-CoA + 19 H+ + 7 Malonyl CoA + 13 Nicotinamide adenine dinucleotide phosphate - reduced -> 7 CO2 + 8 Coenzyme A + 6 H2O + Hexadecenoate (n-C16:1) + 13 Nicotinamide adenine dinucleotide phosphate  (cytosol)
   Genes: (k141_104_97 and k141_126_16 and k141_40_11 and k141_94_10) or (k141_104_97 and k141_126_16 and k141_40_11 and k141_89_154 and k141_94_10)